Pyrimidine metabolism in Parabacteroides merdae
Subsystem of 46503.2312 (emmamglass/PATHGENN), a genome-scale metabolic model of Parabacteroides merdae. It holds 50 reactions and 43 genes.
The model file names no subsystems; reactions are grouped by the subsystem or pathway that their identifiers have in BiGG, VMH, KEGG or MetaCyc, so a group may be only a fragment of its pathway.
Identifiers like pdi:BDI_3691 are KEGG genes, often of other species, which seem to stand in for this genome's matching genes.

1. OPRT, EC 2.4.2.10
   Orotidylic acid + PPi + H+ <=> PRPP + Orotate  (cytosol)
   Genes: pdi:BDI_3691

2. UMP diphosphorylase, EC 2.4.2.9
   Uracil + PRPP => PPi + H+ + UMP  (cytosol)
   Genes: pdi:BDI_1151

3. Rxnqt-4150, EC 3.1.3.5
   UMP + H2O => Phosphate + Uridine  (cytosol)
   Genes: gpa:GPA_27650 or pdi:BDI_2635

4. Uridine:Phosphate Alpha-D-Ribosyltransferase, EC 2.4.2.2, 2.4.2.3
   Uridine + Phosphate <=> Uracil + Ribose 1-phosphate  (cytosol)
   Genes: glo:Glov_2578 or pdi:BDI_2117

5. deoxyuridine:orthophosphate 2-deoxy-D-ribosyltransferase, EC 2.4.2.1, 2.4.2.23, 2.4.2.3
   Deoxyuridine + Phosphate <=> Uracil + deoxyribose-1-phosphate  (cytosol)
   Genes: glo:Glov_2578 or pdi:BDI_2117 or parc:CI960_09140

6. Cytidine Deaminase, EC 3.5.4.5
   H2O + H+ + Cytidine <=> NH3 + Uridine  (cytosol)
   Genes: parc:CI960_16920

7. ITP:uridine 5'-phosphotransferase, EC 2.7.1.48
   ITP + Uridine <=> IDP + H+ + UMP  (cytosol)
   Genes: parc:CI960_22030

8. ITP:cytidine 5'-phosphotransferase, EC 2.7.1.48
   ITP + Cytidine <=> CMP + H+ + IDP  (cytosol)
   Genes: parc:CI960_22030

9. Ump Kinase, EC 2.7.4.14, 2.7.4.22, 2.7.4.4
   ATP + H+ + UMP <=> ADP + UDP  (cytosol)
   Genes: eel:EUBELI_01147 or pdi:BDI_3371 or pdi:BDI_3739

10. dUTP:uridine 5'-phosphotransferase, EC 2.7.1.48
   Uridine + dUTP <=> H+ + UMP + dUDP  (cytosol)
   Genes: parc:CI960_22030

11. dGTP:uridine 5'-phosphotransferase, EC 2.7.1.48
   dGTP + Uridine <=> H+ + UMP + dGDP  (cytosol)
   Genes: parc:CI960_22030

12. GTP:uridine 5'-phosphotransferase, EC 2.7.1.48
   GTP + Uridine <=> GDP + H+ + UMP  (cytosol)
   Genes: parc:CI960_22030

13. UTP:uridine 5'-phosphotransferase, EC 2.7.1.48
   UTP + Uridine <=> UDP + H+ + UMP  (cytosol)
   Genes: parc:CI960_22030

14. dCTP:uridine 5'-phosphotransferase, EC 2.7.1.48
   Uridine + dCTP <=> H+ + UMP + dCDP  (cytosol)
   Genes: parc:CI960_22030

15. dTTP:uridine 5'-phosphotransferase, EC 2.7.1.48
   Uridine + TTP <=> H+ + UMP + dTDP  (cytosol)
   Genes: parc:CI960_22030

16. ATP:uridine 5'-phosphotransferase, EC 2.7.1.48
   ATP + Uridine <=> ADP + H+ + UMP  (cytosol)
   Genes: parc:CI960_22030

17. dATP:uridine 5'-phosphotransferase, EC 2.7.1.48
   dATP + Uridine <=> H+ + UMP + dADP  (cytosol)
   Genes: parc:CI960_22030

18. dATP:cytidine 5'-phosphotransferase, EC 2.7.1.48
   dATP + Cytidine <=> CMP + H+ + dADP  (cytosol)
   Genes: parc:CI960_22030

19. dTTP:cytidine 5'-phosphotransferase, EC 2.7.1.48
   TTP + Cytidine <=> dTDP + CMP + H+  (cytosol)
   Genes: parc:CI960_22030

20. ATP:dTMP phosphotransferase, EC 2.7.4.12, 2.7.4.13, 2.7.4.9
   ATP + H+ + dTMP <=> ADP + dTDP  (cytosol)

21. 2'-Deoxycytidine diphosphate:oxidized-thioredoxin 2'-oxidoreductase, EC 1.17.4.1
   CDP + trdrd <=> dCDP + H2O + trdox  (cytosol)
   Genes: amt:Amet_4520 or pdi:BDI_0002

22. Cytidylate Kinase, EC 2.7.4.14, 2.7.4.25
   ATP + H+ + dCMP <=> ADP + dCDP  (cytosol)
   Genes: eel:EUBELI_01147 or pdi:BDI_3739

23. dCTP:cytidine 5'-phosphotransferase, EC 2.7.1.48
   dCTP + Cytidine <=> CMP + H+ + dCDP  (cytosol)
   Genes: parc:CI960_22030

24. Thioredoxin Reductase (Nadph), EC 1.6.4.5, 1.8.1.9
   NADPH + H+ + trdox <=> NADP + trdrd  (cytosol)
   Genes: mhas:MHAS_00306 or req:REQ_25220 or bprs:CK3_07190 or tfa:BW733_11380 or tpr:Tpau_2496 or pdi:BDI_0401 or mhas:MHAS_02123 or lhr:R0052_02765

25. 2'-Deoxyuridine 5'-diphosphate:oxidized-thioredoxin, EC 1.17.4.1
   UDP + trdrd <=> dUDP + H2O + trdox  (cytosol)
   Genes: amt:Amet_4520 or pdi:BDI_0002

26. dUTP:cytidine 5'-phosphotransferase, EC 2.7.1.48
   dUTP + Cytidine <=> CMP + H+ + dUDP  (cytosol)
   Genes: parc:CI960_22030

27. dGTP:cytidine 5'-phosphotransferase, EC 2.7.1.48
   dGTP + Cytidine <=> CMP + H+ + dGDP  (cytosol)
   Genes: parc:CI960_22030

28. (S)-Dihydroorotate:Nad+ Oxidoreductase, EC 1.3.1.14, 1.3.3.2
   S-Dihydroorotate + NAD <=> NADH + H+ + Orotate  (cytosol)
   Genes: parc:CI960_09275

29. Dutp Pyrophosphatase, EC 3.6.1.19, 3.6.1.23
   dUTP + H2O => dUMP + PPi + 2 H+  (cytosol)
   Genes: pdi:BDI_3792 or pdi:BDI_3174 or parc:CI960_21225

30. Dcmp Aminohydrolase, EC 3.5.4.12
   dCMP + H2O + H+ <=> NH3 + dUMP  (cytosol)
   Genes: pdi:BDI_0206

31. 5'-Nucleotidase (Dump), EC 3.1.3.5
   H2O + dUMP => Phosphate + Deoxyuridine  (cytosol)
   Genes: gpa:GPA_27650 or pdi:BDI_2635

32. Deoxycytidine aminohydrolase, EC 3.5.4.14, 3.5.4.5
   H2O + H+ + Deoxycytidine <=> NH3 + Deoxyuridine  (cytosol)
   Genes: parc:CI960_16920

33. 5,10-Methylenetetrahydrofolate:dUMP C-methyltransferase, EC 2.1.1.45
   5-10-Methylenetetrahydrofolate + dUMP => Dihydrofolate + dTMP  (cytosol)
   Genes: pdi:BDI_3749

34. 5'-nucleotidase (dTMP), EC 3.1.3.35, 3.1.3.5
   dTMP + H2O => Thymidine + Phosphate  (cytosol)
   Genes: gpa:GPA_27650 or pdi:BDI_2635

35. 5'-Nucleotidase (Dcmp), EC 3.1.3.-, 3.1.3.5
   H2O + dCMP => Deoxycytidine + Phosphate  (cytosol)
   Genes: gpa:GPA_27650 or pdi:BDI_2635

36. Cytidine-5'-Monophosphate Phosphohydrolase, EC 3.1.3.5, 3.1.3.91
   H2O + CMP => Phosphate + Cytidine  (cytosol)
   Genes: gpa:GPA_27650 or pdi:BDI_2635

37. ATP:cytidine 5'-phosphotransferase, EC 2.7.1.-, 2.7.1.213, 2.7.1.48
   Cytidine + ATP <=> ADP + CMP + H+  (cytosol)
   Genes: mfc:BRM9_1693 or parc:CI960_22030

38. UTP:cytidine 5'-phosphotransferase, EC 2.7.1.48
   UTP + Cytidine <=> UDP + CMP + H+  (cytosol)
   Genes: parc:CI960_22030

39. GTP:cytidine 5'-phosphotransferase, EC 2.7.1.-, 2.7.1.48
   GTP + Cytidine <=> GDP + CMP + H+  (cytosol)
   Genes: parc:CI960_22030

40. ODCase, EC 4.1.1.23
   H+ + Orotidylic acid => CO2 + UMP  (cytosol)
   Genes: pdi:BDI_2103

41. Cytidylate Kinase, EC 2.7.4.14, 2.7.4.25
   ATP + CMP + H+ <=> ADP + CDP  (cytosol)
   Genes: eel:EUBELI_01147 or pdi:BDI_3739

42. CARBPSYN-RXN, EC 6.3.5.5
   H2O + 2 ATP + L-Glutamine + H2CO3 => 2 ADP + Phosphate + L-Glutamate + 2 H+ + Carbamoylphosphate  (cytosol)
   Genes: parc:CI960_06835 or haxi:HAALTHF_04080n or pdi:BDI_0580 or pdi:BDI_3425

43. ASPCARBTRANS-RXN, EC 2.1.3.2
   Carbamoylphosphate + L-Aspartate => N-Carbamoyl-L-aspartate + Phosphate + H+  (cytosol)
   Genes: pdi:BDI_0840 or pdi:BDI_0841

44. Dihydroorotase, EC 3.5.2.3
   H+ + N-Carbamoyl-L-aspartate <=> H2O + S-Dihydroorotate  (cytosol)
   Genes: parc:CI960_10675

45. Dihydroorotate Dehydrogenase (Ambiguous), EC 1.3.3.1, 1.3.98.1
   O2 + S-Dihydroorotate => H2O2 + Orotate  (cytosol)
   Genes: ldb:Ldb1530 or pdi:BDI_0543

46. Cytidine-5'-Monophosphate Phosphoribohydrolase, EC 3.2.2.10
   H2O + CMP <=> Cytosine + alpha-D-Ribose 5-phosphate  (cytosol)
   Genes: gag:Glaag_1138

47. Cytosine aminohydrolase, EC 3.5.4.1
   H2O + H+ + Cytosine => NH3 + Uracil  (cytosol)
   Genes: loki:Lokiarch_40350

48. 5-Methylcytosine aminohydrolase, EC 3.5.4.1
   5-Methylcytosine + H2O + H+ <=> Thymine + NH3  (cytosol)
   Genes: loki:Lokiarch_40350

49. CTP synthase, EC 6.3.4.2
   H2O + ATP + L-Glutamine + UTP => ADP + Phosphate + L-Glutamate + CTP + 2 H+  (cytosol)
   Genes: hhm:BN341_18130 or pdi:BDI_0519

50. Utp:Ammonia Ligase (Adp-Forming), EC 6.3.4.2
   ATP + NH3 + UTP => ADP + Phosphate + CTP + 2 H+  (cytosol)
   Genes: hhm:BN341_18130 or pdi:BDI_0519

Genes: mhas:MHAS_00306, req:REQ_25220, bprs:CK3_07190, tfa:BW733_11380, tpr:Tpau_2496, pdi:BDI_0401, mhas:MHAS_02123, lhr:R0052_02765, pdi:BDI_3691, mfc:BRM9_1693, parc:CI960_22030, pdi:BDI_3792, pdi:BDI_3174, parc:CI960_21225, parc:CI960_09275, pdi:BDI_0840, pdi:BDI_0841, pdi:BDI_0206, glo:Glov_2578, pdi:BDI_2117, parc:CI960_09140, gpa:GPA_27650, pdi:BDI_2635, pdi:BDI_2103, parc:CI960_10675, amt:Amet_4520, pdi:BDI_0002, eel:EUBELI_01147, pdi:BDI_3739, pdi:BDI_3371, ldb:Ldb1530, pdi:BDI_0543, parc:CI960_06835, haxi:HAALTHF_04080n, pdi:BDI_0580, pdi:BDI_3425, parc:CI960_16920, pdi:BDI_1151, pdi:BDI_3749, gag:Glaag_1138, loki:Lokiarch_40350, hhm:BN341_18130, pdi:BDI_0519